Xylene degradation in Acetobacter pasteurianus IFO 3283-01-42C
Subsystem of Path2Models BMID000000141666, a genome-scale metabolic model of Acetobacter pasteurianus IFO 3283-01-42C. It holds 3 reactions and 18 genes.
The model assigns no subsystems; reactions are grouped by the KEGG pathway of their KEGG reaction, so a group may be only a fragment of its pathway. Arrows are two-way because the pipeline did not curate directions.

1. acetaldehyde:NAD+ oxidoreductase (CoA-acetylating) (MNXR353_i), EC 1.2.1.10
   H(+) + NADH(2-) + acetyl-CoA(4-) <-> CoA + acetaldehyde + NAD(+)  (intracellular)
   Genes: MetaCyc_GI0T_2899_MONOMER or MetaCyc_GI0T_2744_MONOMER or MetaCyc_GI0T_24_MONOMER or MetaCyc_GI0T_464_MONOMER or MetaCyc_GI0T_466_MONOMER or MetaCyc_GI0T_467_MONOMER or MetaCyc_GI0T_581_MONOMER or MetaCyc_GI0T_815_MONOMER or MetaCyc_GI0T_1028_MONOMER or MetaCyc_GI0T_1029_MONOMER or MetaCyc_GI0T_1030_MONOMER or MetaCyc_GI0T_1317_MONOMER or MetaCyc_GI0T_1394_MONOMER or MetaCyc_GI0T_2045_MONOMER or MetaCyc_GI0T_2056_MONOMER or MetaCyc_GI0T_2213_MONOMER or MetaCyc_GI0T_2244_MONOMER or MetaCyc_GI0T_2381_MONOMER

2. R05297 (MNXR55808_i), EC 4.2.1.132, 4.2.1.80
   2-Hydroxy-cis-hex-2,4-dienoate + H2O <-> 4-hydroxy-2-oxohexanoate  (intracellular)

3. R05298 (MNXR2998_i), EC 4.1.3.-, 4.1.3.39
   pyruvate + propanal <-> 4-hydroxy-2-oxohexanoate  (intracellular)

Genes: MetaCyc_GI0T_2899_MONOMER, MetaCyc_GI0T_2744_MONOMER, MetaCyc_GI0T_24_MONOMER, MetaCyc_GI0T_464_MONOMER, MetaCyc_GI0T_466_MONOMER, MetaCyc_GI0T_467_MONOMER, MetaCyc_GI0T_581_MONOMER, MetaCyc_GI0T_815_MONOMER, MetaCyc_GI0T_1028_MONOMER, MetaCyc_GI0T_1029_MONOMER, MetaCyc_GI0T_1030_MONOMER, MetaCyc_GI0T_1317_MONOMER, MetaCyc_GI0T_1394_MONOMER, MetaCyc_GI0T_2045_MONOMER, MetaCyc_GI0T_2056_MONOMER, MetaCyc_GI0T_2213_MONOMER, MetaCyc_GI0T_2244_MONOMER, MetaCyc_GI0T_2381_MONOMER